SRR9206066.asm1 (Gibbons-Lab/2021_microbiome_course_data): Alternate Carbon, Levulinate Metabolism
Organism: an organism or community that the file does not name
7 reactions and 2 genes.
The model file names no subsystems; reactions are grouped by the subsystem or pathway that their identifiers have in BiGG, VMH, KEGG or MetaCyc, so a group may be only a fragment of its pathway.

1. Levulinate CoA ligase (LEVUACOAL)
   4 Oxopentanoate + ATP + CoA → 4 Oxopentanoyl CoA + AMP + Diphosphate  (cytosol)
   Genes: k141_43_117

2. 4 Oxopentanoyl CoA 4 dehydrogenase (NAD) (4OXPTCOADHx)
   4 Oxopentanoyl CoA + H+ + NADH → 4 Hydroxypentanoyl CoA + NAD+  (cytosol)
   Genes: k141_51_17

3. 4 Hydroxypentanoyl CoA kinase (4HPTNCOAK)
   4 Hydroxypentanoyl CoA + ATP → 4 Phosphooxypentanoyl CoA + ADP + H+  (cytosol)

4. 4 (Phosphooxy pentanoyl CoA mutase (4POPCOAM)
   4 Phosphooxypentanoyl CoA → 3 Pentenoyl CoA + Phosphate  (cytosol)

5. 4 (Phosphooxy pentanoyl CoA mutase (4POPCOAM2)
   3 Pentenoyl CoA ⇌ 2 Pentenoyl CoA  (cytosol)

6. 4 (Phosphooxy pentanoyl CoA mutase (4POPCOAM3)
   2 Pentenoyl CoA + H2O → 3-Hydroxypentoyl-CoA  (cytosol)

7. 4 Oxopentanoyl CoA 4 dehydrogenase (NADP) (4OXPTCOADHy)
   4 Oxopentanoyl CoA + H+ + NADPH → 4 Hydroxypentanoyl CoA + NADP+  (cytosol)
   Genes: k141_51_17